One subsystem of filtered-Reactions.tbl (DriesClose/Validation-PaRMMoSaHN), a genome-scale metabolic model of an organism or community that the file does not name: 9 reactions and 3 genes.

1. citrate hydroxymutase, EC 4.2.1.3, 4.2.1.4
   Citrate ⇌ Isocitrate  (cytosol)
   Genes: BPNJPA_03405 or BPNJPA_05040

2. isocitrate hydro-lyase (cis-aconitate-forming), EC 4.2.1.3, 4.2.1.4
   Isocitrate ⇌ H2O + cis-Aconitate  (cytosol)
   Genes: BPNJPA_03405 or BPNJPA_05040

3. citrate hydro-lyase (cis-aconitate-forming), EC 4.2.1.3, 4.2.1.4
   Citrate ⇌ H2O + cis-Aconitate  (cytosol)
   Genes: BPNJPA_03405 or BPNJPA_05040

4. isocitrate hydro-lyase (cis-aconitate-forming), EC 4.2.1.3, 4.2.1.4
   D-threo-Isocitric acid ⇌ H2O + cis-Aconitate  (cytosol)
   Genes: BPNJPA_03405 or BPNJPA_05040

5. isocitrate hydro-lyase (cis-aconitate-forming), EC 4.2.1.3, 4.2.1.4
   D-erythro-Isocitric acid ⇌ H2O + cis-Aconitate  (cytosol)
   Genes: BPNJPA_03405 or BPNJPA_05040

6. citrate hydroxymutase, EC 4.2.1.3, 4.2.1.4
   Citrate ⇌ D-threo-Isocitric acid  (cytosol)
   Genes: BPNJPA_03405 or BPNJPA_05040

7. citrate hydroxymutase, EC 4.2.1.3, 4.2.1.4
   Citrate ⇌ D-erythro-Isocitric acid  (cytosol)
   Genes: BPNJPA_03405 or BPNJPA_05040

8. 2-oxoglutarate synthase, EC 1.2.7.3, 1.2.7.9
   CO2 + H+ + Succinyl-CoA + 2 Reducedferredoxin ⇌ 2-Oxoglutarate + CoA + 2 Oxidizedferredoxin  (cytosol)

9. rxn11735, EC 6.4.1.7
   ATP + 2-Oxoglutarate + H2CO3 → H+ + ADP + Phosphate + Oxalosuccinate  (cytosol)
   Genes: BPNJPA_01090

Subsystem: reductive TCA cycle II